One subsystem of AGORA 1.03 Corynebacterium amycolatum SK46, a genome-scale metabolic model of Corynebacterium amycolatum SK46: 120 reactions and 14 genes.

- (R)-3-hydroxy-cis-dodec-5-enoyl-[acyl-carrier protein] => H2O + trans-3-cis-5-dodecenoyl-[acyl-carrier protein] in the cytosol. 3-hydroxyacyl-[acyl-carrier-protein] dehydratase (n-C12:1) (EC 4.2.1.61), no gene assigned.
- (R)-3-hydroxy-cis-palm-9-eoyl-[acyl-carrier protein] => H2O + trans-3-cis-9-palmitoleoyl-[acyl-carrier protein] in the cytosol. 3-hydroxyacyl-[acyl-carrier-protein] dehydratase (n-C16:1) (EC 4.2.1.61), no gene assigned.
- (R)-3-hydroxy-cis-vacc-11-enoyl-[acyl-carrier protein] => H2O + trans-3-cis-11-vacceoyl-[acyl-carrier protein] in the cytosol. 3-hydroxyacyl-[acyl-carrier-protein] dehydratase (n-C18:1) (EC 4.2.1.61), no gene assigned.
- Acetoacetyl-ACP + H+ + NADPH <=> (3R)-3-Hydroxyacyl-[acyl-carrier protein] + NADP+ in the cytosol. 3-oxoacyl-[acyl-carrier-protein] reductase (n-C4:0) (EC 1.1.1.100), no gene assigned.
- (3R)-3-Hydroxyacyl-[acyl-carrier protein] => But-2-enoyl-[acyl-carrier protein] + H2O in the cytosol. 3-hydroxyacyl-[acyl-carrier-protein] dehydratase (n-C4:0) (EC 4.2.1.58), no gene assigned.
- But-2-enoyl-[acyl-carrier protein] + H+ + NADH => Butyryl-ACP (n-C4:0ACP) + NAD+ in the cytosol. enoyl-[acyl-carrier-protein] reductase (NADH) (n-C4:0) (EC 2.3.1.-), no gene assigned.
- Butyryl-ACP (n-C4:0ACP) + H+ + Malonyl-[acyl-carrier protein] => 3-Oxohexanoyl-[acyl-carrier protein] + acyl carrier protein + CO2 in the cytosol. 3-oxoacyl-[acyl-carrier-protein] synthase (n-C6:0) (EC 2.3.1.86), no gene assigned.
- 3-Oxohexanoyl-[acyl-carrier protein] + H+ + NADPH <=> (R)-3-Hydroxyhexanoyl-[acyl-carrier protein] + NADP+ in the cytosol. 3-oxoacyl-[acyl-carrier-protein] reductase (n-C6:0) (EC 1.1.1.100, 2.3.1.-, 2.3.1.85), no gene assigned.
- (R)-3-Hydroxyhexanoyl-[acyl-carrier protein] => H2O + trans-Hex-2-enoyl-[acyl-carrier protein] in the cytosol. 3-hydroxyacyl-[acyl-carrier-protein] dehydratase (n-C6:0) (EC 2.3.1.-, 2.3.1.85, 2.3.1.86), no gene assigned.
- H+ + NADH + trans-Hex-2-enoyl-[acyl-carrier protein] => Hexanoyl-ACP (n-C6:0ACP) + NAD+ in the cytosol. enoyl-[acyl-carrier-protein] reductase (NADH) (n-C6:0) (EC 2.3.1.-), no gene assigned.
- H+ + Hexanoyl-ACP (n-C6:0ACP) + Malonyl-[acyl-carrier protein] => 3-Oxooctanoyl-[acyl-carrier protein] + acyl carrier protein + CO2 in the cytosol. 3-oxoacyl-[acyl-carrier-protein] synthase (n-C8:0) (EC 2.3.1.86), no gene assigned.
- 3-Oxooctanoyl-[acyl-carrier protein] + H+ + NADPH <=> (R)-3-Hydroxyoctanoyl-[acyl-carrier protein] + NADP+ in the cytosol. 3-oxoacyl-[acyl-carrier-protein] reductase (n-C8:0) (EC 1.1.1.100, 2.3.1.-, 2.3.1.85), no gene assigned.
- (R)-3-Hydroxyoctanoyl-[acyl-carrier protein] => H2O + trans-Oct-2-enoyl-[acyl-carrier protein] in the cytosol. 3-hydroxyacyl-[acyl-carrier-protein] dehydratase (n-C8:0) (EC 2.3.1.-, 2.3.1.85, 2.3.1.86), no gene assigned.
- H+ + NADH + trans-Oct-2-enoyl-[acyl-carrier protein] => NAD+ + Octanoyl-ACP (n-C8:0ACP) in the cytosol. enoyl-[acyl-carrier-protein] reductase (NADH) (n-C8:0) (EC 2.3.1.-), no gene assigned.
- H+ + Malonyl-[acyl-carrier protein] + Octanoyl-ACP (n-C8:0ACP) => 3-Oxodecanoyl-[acyl-carrier protein] + acyl carrier protein + CO2 in the cytosol. 3-oxoacyl-[acyl-carrier-protein] synthase (n-C10:0) (EC 2.3.1.86), no gene assigned.
- 3-Oxodecanoyl-[acyl-carrier protein] + H+ + NADPH <=> (R)-3-Hydroxydecanoyl-[acyl-carrier protein] + NADP+ in the cytosol. 3-oxoacyl-[acyl-carrier-protein] reductase (n-C10:0) (EC 1.1.1.100, 2.3.1.-, 2.3.1.85), no gene assigned.
- (R)-3-Hydroxydecanoyl-[acyl-carrier protein] => H2O + trans-Dec-2-enoyl-[acyl-carrier protein] in the cytosol. 3-hydroxyacyl-[acyl-carrier-protein] dehydratase (n-C10:0) (EC 2.3.1.-, 2.3.1.85, 2.3.1.86), no gene assigned.
- H+ + NADH + trans-Dec-2-enoyl-[acyl-carrier protein] => Decanoyl-ACP (n-C10:0ACP) + NAD+ in the cytosol. enoyl-[acyl-carrier-protein] reductase (NADH) (n-C10:0) (EC 2.3.1.-), no gene assigned.
- Decanoyl-ACP (n-C10:0ACP) + H+ + Malonyl-[acyl-carrier protein] => 3-Oxododecanoyl-[acyl-carrier protein] + acyl carrier protein + CO2 in the cytosol. 3-oxoacyl-[acyl-carrier-protein] synthase (n-C12:0) (EC 2.3.1.86), no gene assigned.
- 3-Oxododecanoyl-[acyl-carrier protein] + H+ + NADPH <=> (R)-3-Hydroxydodecanoyl-[acyl-carrier protein] + NADP+ in the cytosol. 3-oxoacyl-[acyl-carrier-protein] reductase (n-C12:0) (EC 1.1.1.100, 2.3.1.-, 2.3.1.85), no gene assigned.
- (R)-3-Hydroxydodecanoyl-[acyl-carrier protein] => H2O + trans-Dodec-2-enoyl-[acyl-carrier protein] in the cytosol. 3-hydroxyacyl-[acyl-carrier-protein] dehydratase (n-C12:0) (EC 2.3.1.-, 2.3.1.85, 2.3.1.86), no gene assigned.
- H+ + NADH + trans-Dodec-2-enoyl-[acyl-carrier protein] => Dodecanoyl-ACP (n-C12:0ACP) + NAD+ in the cytosol. enoyl-[acyl-carrier-protein] reductase (NADH) (n-C12:0) (EC 2.3.1.-), no gene assigned.
- Dodecanoyl-ACP (n-C12:0ACP) + H+ + Malonyl-[acyl-carrier protein] => 3-Oxotetradecanoyl-[acyl-carrier protein] + acyl carrier protein + CO2 in the cytosol. 3-oxoacyl-[acyl-carrier-protein] synthase (n-C14:0) (EC 2.3.1.86), no gene assigned.
- 3-Oxotetradecanoyl-[acyl-carrier protein] + H+ + NADPH <=> (R)-3-Hydroxytetradecanoyl-[acyl-carrier protein] + NADP+ in the cytosol. 3-oxoacyl-[acyl-carrier-protein] reductase (n-C14:0) (EC 1.1.1.100, 2.3.1.-, 2.3.1.85), no gene assigned.
- (R)-3-Hydroxytetradecanoyl-[acyl-carrier protein] => H2O + trans-Tetradec-2-enoyl-[acyl-carrier protein] in the cytosol. 3-hydroxyacyl-[acyl-carrier-protein] dehydratase (n-C14:0) (EC 2.3.1.-, 2.3.1.85, 2.3.1.86), no gene assigned.
- H+ + NADH + trans-Tetradec-2-enoyl-[acyl-carrier protein] => Myristoyl-ACP (n-C14:0ACP) + NAD+ in the cytosol. enoyl-[acyl-carrier-protein] reductase (NADH) (n-C14:0) (EC 2.3.1.-), no gene assigned.
- H+ + Malonyl-[acyl-carrier protein] + Myristoyl-ACP (n-C14:0ACP) => 3-Oxohexadecanoyl-[acyl-carrier protein] + acyl carrier protein + CO2 in the cytosol. 3-oxoacyl-[acyl-carrier-protein] synthase (n-C16:0) (EC 2.3.1.86), no gene assigned.
- 3-Oxohexadecanoyl-[acyl-carrier protein] + H+ + NADPH <=> R-3-hydroxypalmitoyl-[acyl-carrier protein] + NADP+ in the cytosol. 3-oxoacyl-[acyl-carrier-protein] reductase (n-C16:0) (EC 1.1.1.100, 2.3.1.-, 2.3.1.85), no gene assigned.
- R-3-hydroxypalmitoyl-[acyl-carrier protein] => H2O + trans-Hexadec-2-enoyl-[acyl-carrier protein] in the cytosol. 3-hydroxyacyl-[acyl-carrier-protein] dehydratase (n-C16:0) (EC 2.3.1.-, 2.3.1.85, 2.3.1.86), no gene assigned.
- H+ + NADH + trans-Hexadec-2-enoyl-[acyl-carrier protein] => NAD+ + Palmitoyl-ACP (n-C16:0ACP) in the cytosol. enoyl-[acyl-carrier-protein] reductase (NADH) (n-C16:0) (EC 1.3.1.9), no gene assigned.
- H+ + Malonyl-[acyl-carrier protein] + Palmitoyl-ACP (n-C16:0ACP) => 3-Oxooctadecanoyl-[acyl-carrier protein] + acyl carrier protein + CO2 in the cytosol. 3-oxoacyl-[acyl-carrier-protein] synthase (n-C18:0) (EC 2.3.1.41), no gene assigned.
- 3-Oxooctadecanoyl-[acyl-carrier protein] + H+ + NADPH <=> (R)-3-Hydroxyoctadecanoyl-[acyl-carrier protein] + NADP+ in the cytosol. 3-oxoacyl-[acyl-carrier-protein] reductase (n-C18:0) (EC 1.1.1.100), no gene assigned.
- (R)-3-Hydroxyoctadecanoyl-[acyl-carrier protein] => H2O + trans-octadec-2-enoyl-[acyl-carrier protein] in the cytosol. 3-hydroxyacyl-[acyl-carrier-protein] dehydratase (n-C18:0) (EC 2.3.1.-, 4.2.1.-, 4.2.1.61), no gene assigned.
- H+ + NADH + trans-octadec-2-enoyl-[acyl-carrier protein] => NAD+ + Octadecanoyl-ACP (n-C18:0ACP) in the cytosol. enoyl-[acyl-carrier-protein] reductase (NADH) (n-C18:0) (EC 1.3.1.9), no gene assigned.
- acyl carrier protein + ATP + octadecanoate (n-C18:0) => AMP + Octadecanoyl-ACP (n-C18:0ACP) + Diphosphate in the cytosol. acyl-[acyl-carrier-protein] synthetase  (n-C18:0) (EC 6.2.1.20), no gene assigned.
- acyl carrier protein + ATP + laurate => AMP + Dodecanoyl-ACP (n-C12:0ACP) + Diphosphate in the cytosol. acyl-[acyl-carrier-protein] synthetase  (n-C12:0) (EC 6.2.1.), no gene assigned.
- acyl carrier protein + CO2 + H2O + Myristoyl-ACP (n-C14:0ACP) + 2 NADP+ => Dodecanoyl-ACP (n-C12:0ACP) + 3 H+ + Malonyl-[acyl-carrier protein] + 2 NADPH in the cytosol. Fatty-acyl-ACP synthase (n-C14:0ACP), reversed, encoded by unknown gene.
- 10-methyl-dodecanoyl-ACP + H+ + Malonyl-[acyl-carrier protein] => 12-methyl-3-oxo-tetra-decanoyl-ACP + acyl carrier protein + CO2 in the cytosol. 10-methyl-dodecanoyl-ACPmalonyl-[acyl-carrier-protein] C-acyltransferase (decarboxylating), encoded by unknown gene.
- 12-methyl-3-oxo-tetra-decanoyl-ACP + H+ + NADPH <=> 12-methyl-3-hydroxy-tetra-decanoyl-ACP + NADP+ in the cytosol. 12-methyl-3-oxo-tetra-decanoyl-ACPNADP+ oxidoreductase, encoded by unknown gene.
- 12-methyl-3-hydroxy-tetra-decanoyl-ACP => 12-methyl-trans-tetra-dec-2-enoyl-ACP + H2O in the cytosol. 12-methyl-3-hydroxy-tetra-decanoyl-ACP hydro-lyase, encoded by unknown gene.
- 12-methyl-trans-tetra-dec-2-enoyl-ACP + H+ + NADH => 12-methyl-tetra-decanoyl-ACP + NAD+ in the cytosol. 12-methyl-trans-tetra-dec-2-enoyl-ACPNAD+ oxidoreductase (A-specific), encoded by unknown gene.
- 12-methyl-tetra-decanoyl-ACP + H+ + Malonyl-[acyl-carrier protein] => 14-methyl-3-oxo-hexa-decanoyl-ACP + acyl carrier protein + CO2 in the cytosol. 12-methyl-tetra-decanoyl-ACPmalonyl-[acyl-carrier-protein] C-acyltransferase (decarboxylating), encoded by unknown gene.
- 14-methyl-3-oxo-hexa-decanoyl-ACP + H+ + NADPH <=> 14-methyl-3-hydroxy-hexa-decanoyl-ACP + NADP+ in the cytosol. 14-methyl-3-oxo-hexa-decanoyl-ACPNADP+ oxidoreductase, encoded by unknown gene.
- 14-methyl-3-hydroxy-hexa-decanoyl-ACP => 14-methyl-trans-hexa-dec-2-enoyl-ACP + H2O in the cytosol. 14-methyl-3-hydroxy-hexa-decanoyl-ACP hydro-lyase, encoded by unknown gene.
- 14-methyl-trans-hexa-dec-2-enoyl-ACP + H+ + NADPH => 14-methyl-hexa-decanoyl-ACP + NADP+ in the cytosol. 14mtpalm2eACP[c][e]:nad[c]P+ oxidoreductase (A-specific), encoded by unknown gene.
- 11-methyl-dodecanoyl-ACP + H+ + Malonyl-[acyl-carrier protein] => 13-methyl-3-oxo-tetra-decanoyl-ACP + acyl carrier protein + CO2 in the cytosol. 11-methyl-dodecanoyl-ACPmalonyl-[acyl-carrier-protein] C-acyltransferase (decarboxylating), encoded by unknown gene.
- 13-methyl-3-oxo-tetra-decanoyl-ACP + H+ + NADPH <=> 13-methyl-3-hydroxy-tetra-decanoyl-ACP + NADP+ in the cytosol. 13-methyl-3-oxo-tetra-decanoyl-ACPNADP+ oxidoreductase, encoded by unknown gene.
- 13-methyl-3-hydroxy-tetra-decanoyl-ACP => 13-methyl-trans-tetra-dec-2-enoyl-ACP + H2O in the cytosol. 13-methyl-3-hydroxy-tetra-decanoyl-ACP hydro-lyase, encoded by unknown gene.
- 13-methyl-trans-tetra-dec-2-enoyl-ACP + H+ + NADH => 13-methyl-tetra-decanoyl-ACP + NAD+ in the cytosol. 13-methyl-trans-tetra-dec-2-enoyl-ACPNAD+ oxidoreductase (A-specific), encoded by unknown gene.
- 13-methyl-tetra-decanoyl-ACP + H+ + Malonyl-[acyl-carrier protein] => 15-methyl-3-oxo-hexa-decanoyl-ACP + acyl carrier protein + CO2 in the cytosol. 13-methyl-tetra-decanoyl-ACPmalonyl-[acyl-carrier-protein] C-acyltransferase (decarboxylating), encoded by unknown gene.
- 15-methyl-3-oxo-hexa-decanoyl-ACP + H+ + NADPH <=> 15-methyl-3-hydroxy-hexa-decanoyl-ACP + NADP+ in the cytosol. 15-methyl-3-oxo-hexa-decanoyl-ACPNADP+ oxidoreductase, encoded by unknown gene.
- 15-methyl-3-hydroxy-hexa-decanoyl-ACP => 15-methyl-trans-hexa-dec-2-enoyl-ACP + H2O in the cytosol. 15-methyl-3-hydroxy-hexa-decanoyl-ACP hydro-lyase, encoded by unknown gene.
- 15-methyl-trans-hexa-dec-2-enoyl-ACP + H+ + NADPH => 15-methyl-hexa-decanoyl-ACP + NADP+ in the cytosol. 15mtpalm2eACP[c][e]:nad[c]P+ oxidoreductase (A-specific), encoded by unknown gene.
- cis-dec-3-enoyl-[acyl-carrier protein] (n-C10:1) + H+ + Malonyl-[acyl-carrier protein] => 3-oxo-cis-dodec-5-enoyl-[acyl-carrier protein] + acyl carrier protein + CO2 in the cytosol. 3-oxoacyl-[acyl-carrier-protein] synthase (n-C12:1) (EC 2.3.1.41), no gene assigned.
- cis-dodec-5-enoyl-[acyl-carrier protein] (n-C12:1) + H+ + Malonyl-[acyl-carrier protein] => 3-oxo-cis-myristol-7-eoyl-[acyl-carrier protein] + acyl carrier protein + CO2 in the cytosol. 3-oxoacyl-[acyl-carrier-protein] synthase (n-C14:1) (EC 2.3.1.41), no gene assigned.
- 3-oxo-cis-myristol-7-eoyl-[acyl-carrier protein] + H+ + NADPH => (R)-3-hydroxy-cis-myristol-7-eoyl-[acyl-carrier protein] + NADP+ in the cytosol. 3-oxoacyl-[acyl-carrier-protein] reductase (n-C14:1) (EC 1.1.1.100), no gene assigned.
- (R)-3-hydroxy-cis-myristol-7-eoyl-[acyl-carrier protein] => H2O + trans-3-cis-7-myristoleoyl-[acyl-carrier protein] in the cytosol. 3-hydroxyacyl-[acyl-carrier-protein] dehydratase (n-C14:1) (EC 4.2.1.61), no gene assigned.
- H+ + NADH + trans-3-cis-7-myristoleoyl-[acyl-carrier protein] => NAD+ + cis-tetradec-7-enoyl-[acyl-carrier protein] (n-C14:1) in the cytosol. enoyl-[acyl-carrier-protein] reductase (NADH) (n-C14:1) (EC 1.3.1.9), no gene assigned.
- H+ + Malonyl-[acyl-carrier protein] + cis-tetradec-7-enoyl-[acyl-carrier protein] (n-C14:1) => 3-oxo-cis-palm-9-eoyl-[acyl-carrier protein] + acyl carrier protein + CO2 in the cytosol. 3-oxoacyl-[acyl-carrier-protein] synthase (n-C16:1) (EC 2.3.1.41), no gene assigned.
- H+ + cis-hexadec-9-enoyl-[acyl-carrier protein] (n-C16:1) + Malonyl-[acyl-carrier protein] => 3-oxo-cis-vacc-11-enoyl-[acyl-carrier protein] + acyl carrier protein + CO2 in the cytosol. 3-oxoacyl-[acyl-carrier-protein] synthase (n-C18:1) (EC 2.3.1.179), no gene assigned.
- 3-methylbutanoyl-ACP,isovaleryl-ACP + H+ + Malonyl-[acyl-carrier protein] => 5-methyl-3-oxo-hexanoyl-ACP + acyl carrier protein + CO2 in the cytosol. 3-methylbutanoyl-ACPmalonyl-[acyl-carrier-protein] C-acyltransferase (decarboxylating), encoded by unknown gene.
- 5-methyl-3-oxo-hexanoyl-ACP + H+ + NADPH <=> 5-methyl-3-hydroxy-hexanoyl-ACP + NADP+ in the cytosol. 5-methyl-3-oxo-hexanoyl-ACPNADP+ oxidoreductase, encoded by unknown gene.
- 5-methyl-3-hydroxy-hexanoyl-ACP => 5-methyl-trans-hex-2-enoyl-ACP + H2O in the cytosol. 5-methyl-3-hydroxy-hexanoyl-ACP hydro-lyase, encoded by unknown gene.
- 5-methyl-trans-hex-2-enoyl-ACP + H+ + NADPH => 5-methyl-hexanoyl-ACP + NADP+ in the cytosol. 5mthex2eACP[c][e]:nad[c]P+ oxidoreductase (A-specific), encoded by unknown gene.
- 5-methyl-hexanoyl-ACP + H+ + Malonyl-[acyl-carrier protein] => 7-methyl-3-oxo-octanoyl-ACP + acyl carrier protein + CO2 in the cytosol. 5-methyl-hexanoyl-ACPmalonyl-[acyl-carrier-protein] C-acyltransferase (decarboxylating), encoded by unknown gene.
- 7-methyl-3-oxo-octanoyl-ACP + H+ + NADPH <=> 7-methyl-3-hydroxy-octanoyl-ACP + NADP+ in the cytosol. 7-methyl-3-oxo-octanoyl-ACPNADP+ oxidoreductase, encoded by unknown gene.
- 7-methyl-3-hydroxy-octanoyl-ACP => 7-methyl-trans-oct-2-enoyl-ACP + H2O in the cytosol. 7-methyl-3-hydroxy-octanoyl-ACP hydro-lyase, encoded by unknown gene.
- 7-methyl-trans-oct-2-enoyl-ACP + H+ + NADPH => 7-methyl-octanoyl-ACP + NADP+ in the cytosol. 7mtoct2eACP[c][e]:nad[c]P+ oxidoreductase (A-specific), encoded by unknown gene.
- 7-methyl-octanoyl-ACP + H+ + Malonyl-[acyl-carrier protein] => 9-methyl-3-oxo-decanoyl-ACP + acyl carrier protein + CO2 in the cytosol. 7-methyl-octanoyl-ACPmalonyl-[acyl-carrier-protein] C-acyltransferase (decarboxylating), encoded by unknown gene.
- 9-methyl-3-oxo-decanoyl-ACP + H+ + NADPH <=> 9-methyl-3-hydroxy-decanoyl-ACP + NADP+ in the cytosol. 9-methyl-3-oxo-decanoyl-ACPNADP+ oxidoreductase, encoded by unknown gene.
- 9-methyl-3-hydroxy-decanoyl-ACP => 9-methyl-trans-dec-2-enoyl-ACP + H2O in the cytosol. 9-methyl-3-hydroxy-decanoyl-ACP hydro-lyase, encoded by unknown gene.
- 9-methyl-trans-dec-2-enoyl-ACP + H+ + NADH => 9-methyl-decanoyl-ACP + NAD+ in the cytosol. 9-methyl-trans-dec-2-enoyl-ACPNAD+ oxidoreductase (A-specific), encoded by unknown gene.
- 9-methyl-decanoyl-ACP + H+ + Malonyl-[acyl-carrier protein] => 11-methyl-3-oxo-dodecanoyl-ACP + acyl carrier protein + CO2 in the cytosol. 9-methyl-decanoyl-ACPmalonyl-[acyl-carrier-protein] C-acyltransferase (decarboxylating), encoded by unknown gene.
- 11-methyl-3-oxo-dodecanoyl-ACP + H+ + NADPH <=> 11-methyl-3-hydroxy-dodecanoyl-ACP + NADP+ in the cytosol. 11-methyl-3-oxo-dodecanoyl-ACPNADP+ oxidoreductase, encoded by unknown gene.
- 11-methyl-3-hydroxy-dodecanoyl-ACP => 11-methyl-trans-dodec-2-enoyl-ACP + H2O in the cytosol. 11-methyl-3-hydroxy-dodecanoyl-ACP hydro-lyase, encoded by unknown gene.
- 11-methyl-trans-dodec-2-enoyl-ACP + H+ + NADH => 11-methyl-dodecanoyl-ACP + NAD+ in the cytosol. 11-methyl-trans-dodec-2-enoyl-ACPNAD+ oxidoreductase (A-specific), encoded by unknown gene.
- 2-methylbutanoyl-ACP,2-methylbutyryl-ACP + H+ + Malonyl-[acyl-carrier protein] => 4-methyl-3-oxo-hexanoyl-ACP + acyl carrier protein + CO2 in the cytosol. 4-methyl-3-oxo-hexanoyl-ACPmalonyl-[acyl-carrier-protein] C-acyltransferase (decarboxylating), encoded by unknown gene.
- 4-methyl-3-oxo-hexanoyl-ACP + H+ + NADPH <=> 4-methyl-3-hydroxy-hexanoyl-ACP + NADP+ in the cytosol. 4-methyl-3-oxo-hexanoyl-ACPNADP+ oxidoreductase, encoded by unknown gene.
- 4-methyl-3-hydroxy-hexanoyl-ACP => 4-methyl-trans-hex-2-enoyl-ACP + H2O in the cytosol. 4-methyl-3-hydroxy-hexanoyl-ACP hydro-lyase, encoded by unknown gene.
- 4-methyl-trans-hex-2-enoyl-ACP + H+ + NADPH => 4-methyl-hexanoyl-ACP + NADP+ in the cytosol. 4mthex2eACP[c][e]:nad[c]P+ oxidoreductase (A-specific), encoded by unknown gene.
- 4-methyl-hexanoyl-ACP + H+ + Malonyl-[acyl-carrier protein] => 6-methyl-3-oxo-octanoyl-ACP + acyl carrier protein + CO2 in the cytosol. 4-methyl-hexanoyl-ACPmalonyl-[acyl-carrier-protein] C-acyltransferase (decarboxylating), encoded by unknown gene.
- 6-methyl-3-oxo-octanoyl-ACP + H+ + NADPH <=> 6-methyl-3-hydroxy-octanoyl-ACP + NADP+ in the cytosol. 6-methyl-3-oxo-octanoyl-ACPNADP+ oxidoreductase, encoded by unknown gene.
- 6-methyl-3-hydroxy-octanoyl-ACP => 6-methyl-trans-oct-2-enoyl-ACP + H2O in the cytosol. 6-methyl-3-hydroxy-octanoyl-ACP hydro-lyase, encoded by unknown gene.
- 6-methyl-trans-oct-2-enoyl-ACP + H+ + NADH => 6-methyl-octanoyl-ACP + NAD+ in the cytosol. 6-methyl-trans-oct-2-enoyl-ACPNAD+ oxidoreductase (A-specific), encoded by unknown gene.
- 6-methyl-octanoyl-ACP + H+ + Malonyl-[acyl-carrier protein] => 8-methyl-3-oxo-decanoyl-ACP + acyl carrier protein + CO2 in the cytosol. 6-methyl-octanoyl-ACPmalonyl-[acyl-carrier-protein] C-acyltransferase (decarboxylating), encoded by unknown gene.
- 8-methyl-3-oxo-decanoyl-ACP + H+ + NADPH <=> 8-methyl-3-hydroxy-decanoyl-ACP + NADP+ in the cytosol. 8-methyl-3-oxo-decanoyl-ACPNADP+ oxidoreductase, encoded by unknown gene.
- 8-methyl-3-hydroxy-decanoyl-ACP => 8-methyl-trans-dec-2-enoyl-ACP + H2O in the cytosol. 8-methyl-3-hydroxy-decanoyl-ACP hydro-lyase, encoded by unknown gene.
- 8-methyl-trans-dec-2-enoyl-ACP + H+ + NADH => 8-methyl-decanoyl-ACP + NAD+ in the cytosol. 8-methyl-trans-dec-2-enoyl-ACPNAD+ oxidoreductase (A-specific), encoded by unknown gene.
- 8-methyl-decanoyl-ACP + H+ + Malonyl-[acyl-carrier protein] => 10-methyl-3-oxo-dodecanoyl-ACP + acyl carrier protein + CO2 in the cytosol. 8-methyl-decanoyl-ACPmalonyl-[acyl-carrier-protein] C-acyltransferase (decarboxylating), encoded by unknown gene.
- 10-methyl-3-oxo-dodecanoyl-ACP + H+ + NADPH <=> 10-methyl-3-hydroxy-dodecanoyl-ACP + NADP+ in the cytosol. 10-methyl-3-oxo-dodecanoyl-ACPNADP+ oxidoreductase, encoded by unknown gene.
- 10-methyl-3-hydroxy-dodecanoyl-ACP => 10-methyl-trans-dodec-2-enoyl-ACP + H2O in the cytosol. 10-methyl-3-hydroxy-dodecanoyl-ACP hydro-lyase, encoded by unknown gene.
- 10-methyl-trans-dodec-2-enoyl-ACP + H+ + NADPH => 10-methyl-dodecanoyl-ACP + NADP+ in the cytosol. 10mtddec2eACP[c][e]:nad[c]P+ oxidoreductase (A-specific), encoded by unknown gene.
- 2-Methylprop-2-enoyl-CoA + H2O => (S)-3-Hydroxyisobutyryl-CoA in the cytosol. 3-hydroxyacyl-CoA dehydratase (3-hydroxyisobutyryl-CoA) (EC 4.2.1.17), encoded by g.2252.peg.70 or g.2252.peg.1049 or g.2252.peg.1211 or g.2252.peg.588.
- 2-methylcrotonoyl-CoA(4-) + H2O <=> (2S,3S)-3-hydroxy-2-methylbutanoyl-CoA(4-) in the cytosol. 2-Methylprop-2-enoyl-CoA (2-Methylbut-2-enoyl-CoA), encoded by (g.2252.peg.1211 or g.2252.peg.588 or g.2252.peg.70 or g.2252.peg.1049) or g.2252.peg.2082.
- (2S,3S)-3-hydroxy-2-methylbutanoyl-CoA(4-) + NAD+ <=> 2-methylacetoacetyl-CoA(4-) + H+ + NADH in the cytosol. 3-hydroxyacyl-CoA dehydrogenase (2-Methylacetoacetyl-CoA) (EC 1.1.1.178, 1.1.1.35), encoded by ((g.2252.peg.294 or g.2252.peg.2082) and g.2252.peg.2082) or (g.2252.peg.2082 or g.2252.peg.294).
- ATP + CoA + tetradecanoate (n-C14:0) <=> AMP + Diphosphate + Tetradecanoyl-CoA (n-C14:0CoA) in the cytosol. fatty-acid--CoA ligase (tetradecanoate), encoded by g.2252.peg.858 or g.2252.peg.1335 or g.2252.peg.1232 or g.2252.peg.778 or g.2252.peg.375 or g.2252.peg.2114 or g.2252.peg.1317 or g.2252.peg.851.
- ATP + CoA + Hexadecanoate (n-C16:0) <=> AMP + Palmitoyl-CoA (n-C16:0CoA) + Diphosphate in the cytosol. fatty-acid--CoA ligase (hexadecanoate) (EC 6.2.1.3), encoded by g.2252.peg.2114 or g.2252.peg.1317 or g.2252.peg.851 or g.2252.peg.375 or g.2252.peg.858 or g.2252.peg.1232 or g.2252.peg.1335 or g.2252.peg.778.
- ATP + CoA + Hexadecenoate (n-C16:1) <=> AMP + Hexadecenoyl-CoA (n-C16:1CoA) + Diphosphate in the cytosol. Fatty-Acid- Coenzyme A Ligase (Hexadecenoate), encoded by g.2252.peg.858 or g.2252.peg.1232 or g.2252.peg.1335 or g.2252.peg.778 or g.2252.peg.375 or g.2252.peg.2114 or g.2252.peg.1317 or g.2252.peg.851.
- ATP + CoA + octadecanoate (n-C18:0) <=> AMP + Diphosphate + Stearoyl-CoA (n-C18:0CoA) in the cytosol. fatty-acid--CoA ligase (octadecanoate) (EC 6.2.1.3), encoded by g.2252.peg.2114 or g.2252.peg.1317 or g.2252.peg.851 or g.2252.peg.375 or g.2252.peg.858 or g.2252.peg.1335 or g.2252.peg.1232 or g.2252.peg.778.
- ATP + CoA + octadecenoate (n-C18:1) <=> AMP + Octadecenoyl-CoA (n-C18:1CoA) + Diphosphate in the cytosol. fatty-acid--CoA ligase (octadecenoate), encoded by g.2252.peg.778 or g.2252.peg.858 or g.2252.peg.1335 or g.2252.peg.1232 or g.2252.peg.375 or g.2252.peg.851 or g.2252.peg.2114 or g.2252.peg.1317.
- ATP + CoA + Fatty acid (Anteiso-C15:0) <=> fa4coa,Anteiso-C15:0 CoA Anteisopentadecanoyl-CoA + AMP + Diphosphate in the cytosol. fatty-acid--CoA ligase (ANTEISO15), encoded by g.2252.peg.375 or g.2252.peg.778 or g.2252.peg.1335 or g.2252.peg.1232 or g.2252.peg.858 or g.2252.peg.851 or g.2252.peg.1317 or g.2252.peg.2114.
- ATP + CoA + Fatty acid (Anteiso-C17:0) <=> fa12coa,Anteiso-C17:0 CoA Anteisoheptadecanoyl-CoA + AMP + Diphosphate in the cytosol. fatty-acid--CoA ligase (ANTEISO17), encoded by g.2252.peg.851 or g.2252.peg.2114 or g.2252.peg.1317 or g.2252.peg.375 or g.2252.peg.778 or g.2252.peg.858 or g.2252.peg.1232 or g.2252.peg.1335.
- ATP + CoA + Fatty acid (Iso-C14:0) <=> AMP + fa1coa,Iso-C14:0 CoA Isotetradecanoyl-CoA + Diphosphate in the cytosol. fatty-acid--CoA ligase (ISO14), encoded by g.2252.peg.375 or g.2252.peg.778 or g.2252.peg.1232 or g.2252.peg.1335 or g.2252.peg.858 or g.2252.peg.851 or g.2252.peg.1317 or g.2252.peg.2114.
- ATP + CoA + Fatty acid (Iso-C15:0) <=> AMP + fa3coa,Iso-C15:0 CoA Isopentadecanoyl-CoA + Diphosphate in the cytosol. fatty-acid--CoA ligase (ISO15), encoded by g.2252.peg.375 or g.2252.peg.858 or g.2252.peg.1232 or g.2252.peg.1335 or g.2252.peg.778 or g.2252.peg.2114 or g.2252.peg.1317 or g.2252.peg.851.
- ATP + CoA + Fatty acid (iso-C16:0) <=> AMP + fa6coa,Iso-C16:0 CoA Isohexadecanoyl-CoA + Diphosphate in the cytosol. fatty-acid--CoA ligase (ISO16), encoded by g.2252.peg.851 or g.2252.peg.1317 or g.2252.peg.2114 or g.2252.peg.375 or g.2252.peg.778 or g.2252.peg.1232 or g.2252.peg.1335 or g.2252.peg.858.
- ATP + CoA + Fatty acid (Iso-C17:0) <=> AMP + fa11coa, Iso-C17:0 CoA Isoheptadecanoyl-CoA + Diphosphate in the cytosol. fatty-acid--CoA ligase (ISO17), encoded by g.2252.peg.2114 or g.2252.peg.1317 or g.2252.peg.851 or g.2252.peg.858 or g.2252.peg.1232 or g.2252.peg.1335 or g.2252.peg.778 or g.2252.peg.375.
- Acetoacetyl-CoA + H+ + NADH <=> (S)-3-hydroxybutanoyl-CoA(4-) + NAD+ in the cytosol. 3-hydroxyacyl-CoA dehydrogenase (acetoacetyl-CoA) (EC 1.1.1.35), encoded by (g.2252.peg.2082 and (g.2252.peg.294 or g.2252.peg.2082)) or (g.2252.peg.294 or g.2252.peg.2082).
- (S)-3-hydroxybutanoyl-CoA(4-) <=> crotonoyl-CoA(4-) + H2O in the cytosol. 3-hydroxyacyl-CoA dehydratase (3-hydroxybutanoyl-CoA) (EC 4.2.1.150, 4.2.1.17, 4.2.1.55), encoded by g.2252.peg.588 or g.2252.peg.1211 or g.2252.peg.70 or g.2252.peg.1049.
- 3-Oxohexanoyl-CoA + H+ + NADH <=> (S)-3-Hydroxyhexanoyl-CoA + NAD+ in the cytosol. 3-hydroxyacyl-CoA dehydrogenase (3-oxohexanoyl-CoA) (EC 1.1.1.211, 1.1.1.35), encoded by ((g.2252.peg.294 or g.2252.peg.2082) and g.2252.peg.2082) or (g.2252.peg.294 or g.2252.peg.2082).
- 3-Oxooctanoyl-CoA + H+ + NADH <=> (S)-3-Hydroxyoctanoyl-CoA + NAD+ in the cytosol. 3-hydroxyacyl-CoA dehydrogenase (3-oxooctanoyl-CoA) (EC 1.1.1.211, 1.1.1.35), encoded by ((g.2252.peg.294 or g.2252.peg.2082) and g.2252.peg.2082) or (g.2252.peg.294 or g.2252.peg.2082).
- (S)-3-Hydroxyoctanoyl-CoA <=> H2O + trans-Oct-2-enoyl-CoA in the cytosol. 3-hydroxyacyl-CoA dehydratase (3-hydroxyoctanoyl-CoA) (EC 4.2.1.17, 4.2.1.74), encoded by g.2252.peg.70 or g.2252.peg.1049 or g.2252.peg.588 or g.2252.peg.1211.
- 3-Oxodecanoyl-CoA + H+ + NADH <=> (S)-3-Hydroxydecanoyl-CoA + NAD+ in the cytosol. 3-hydroxyacyl-CoA dehydrogenase (3-oxodecanoyl-CoA) (EC 1.1.1.211, 1.1.1.35), encoded by ((g.2252.peg.294 or g.2252.peg.2082) and g.2252.peg.2082) or (g.2252.peg.2082 or g.2252.peg.294).
- (S)-3-Hydroxydecanoyl-CoA <=> trans-Dec-2-enoyl-CoA + H2O in the cytosol. 3-hydroxyacyl-CoA dehydratase (3-hydroxydecanoyl-CoA) (EC 4.2.1.17, 4.2.1.74), encoded by g.2252.peg.1211 or g.2252.peg.588 or g.2252.peg.70 or g.2252.peg.1049.
- 3-Oxododecanoyl-CoA + H+ + NADH <=> (S)-3-Hydroxydodecanoyl-CoA + NAD+ in the cytosol. 3-hydroxyacyl-CoA dehydrogenase (3-oxododecanoyl-CoA) (EC 1.1.1.211, 1.1.1.35), encoded by (g.2252.peg.2082 and (g.2252.peg.2082 or g.2252.peg.294)) or (g.2252.peg.2082 or g.2252.peg.294).
- (S)-3-Hydroxydodecanoyl-CoA <=> trans-Dodec-2-enoyl-CoA + H2O in the cytosol. 3-hydroxyacyl-CoA dehydratase (3-hydroxydodecanoyl-CoA) (EC 4.2.1.17, 4.2.1.74), encoded by g.2252.peg.70 or g.2252.peg.1049 or g.2252.peg.1211 or g.2252.peg.588.
- 3-Oxotetradecanoyl-CoA + H+ + NADH <=> (S)-3-Hydroxytetradecanoyl-CoA + NAD+ in the cytosol. 3-hydroxyacyl-CoA dehydrogenase (3-oxotetradecanoyl-CoA) (EC 1.1.1.211, 1.1.1.35), encoded by (g.2252.peg.2082 and (g.2252.peg.2082 or g.2252.peg.294)) or (g.2252.peg.2082 or g.2252.peg.294).
- (S)-3-Hydroxytetradecanoyl-CoA <=> H2O + trans-Tetradec-2-enoyl-CoA in the cytosol. 3-hydroxyacyl-CoA dehydratase (3-hydroxytetradecanoyl-CoA) (EC 4.2.1.17, 4.2.1.74), encoded by g.2252.peg.70 or g.2252.peg.1049 or g.2252.peg.588 or g.2252.peg.1211.
- 3-oxopalmitoyl-CoA(4-) + H+ + NADH <=> (S)-3-Hydroxyhexadecanoyl-CoA + NAD+ in the cytosol. 3-hydroxyacyl-CoA dehydrogenase (3-oxohexadecanoyl-CoA) (EC 1.1.1.211, 1.1.1.35), encoded by (g.2252.peg.2082 and (g.2252.peg.294 or g.2252.peg.2082)) or (g.2252.peg.294 or g.2252.peg.2082).
- (S)-3-Hydroxyhexadecanoyl-CoA <=> H2O + trans-Hexadec-2-enoyl-CoA in the cytosol. 3-hydroxyacyl-CoA dehydratase (3-hydroxyhexadecanoyl-CoA) (EC 4.2.1.17, 4.2.1.74), encoded by g.2252.peg.588 or g.2252.peg.1211 or g.2252.peg.70 or g.2252.peg.1049.
- (3S)-3-Hydroxyadipyl-CoA + NAD+ => H+ + NADH + 3-Oxoadipyl-CoA in the cytosol. 3-hydroxyadipyl-CoA dehydrogenase (NADH) (EC 1.1.1.157, 1.1.1.35), encoded by ((g.2252.peg.294 or g.2252.peg.2082) and g.2252.peg.2082) or (g.2252.peg.2082 or g.2252.peg.294).

Subsystem: Fatty acid synthesis